ATP-driven transport in an organism or community that the file does not name
Subsystem of 428_or_mb1_mdr_rdr_dp_mb2_lib_bz_fix (JorgeAEP/JorgeEspejel_MasterThesis), a genome-scale metabolic model of an organism or community that the file does not name. It holds 11 reactions and 17 genes.
The model file names no subsystems; reactions are grouped by the subsystem or pathway that their identifiers have in BiGG, VMH, KEGG or MetaCyc, so a group may be only a fragment of its pathway.

reaction | equation | compartment | EC | gene rule | PMID
L-arginine transport via ABC system | L-Arginine [extracellular space] + ATP [cytosol] + H2O [cytosol] => ADP [cytosol] + L-Arginine [cytosol] + H+ [cytosol] + Phosphate [cytosol] | several | 3.6.3.21 | IHNGAE_02173 or IHNGAE_03318 or (IHNGAE_00759 and IHNGAE_01697) or (IHNGAE_00535 and IHNGAE_00759 and IHNGAE_01697) | -
L-asparagine transport via ABC system | L-Asparagine [extracellular space] + ATP [cytosol] + H2O [cytosol] => ADP [cytosol] + L-Asparagine [cytosol] + H+ [cytosol] + Phosphate [cytosol] | several | - | IHNGAE_02173 or IHNGAE_03318 | -
Glycine transport via ABC system | ATP [cytosol] + Glycine [extracellular space] + H2O [cytosol] => ADP [cytosol] + Glycine [cytosol] + H+ [cytosol] + Phosphate [cytosol] | several | - | IHNGAE_02173 or IHNGAE_03318 | -
L-lysine transport via ABC system | ATP [cytosol] + H2O [cytosol] + L-Lysine [extracellular space] => ADP [cytosol] + H+ [cytosol] + L-Lysine [cytosol] + Phosphate [cytosol] | several | 3.6.3.21 | IHNGAE_02173 or IHNGAE_02939 or IHNGAE_03318 | -
NAabc | ATP [cytosol] + H2O [cytosol] + Sodium [extracellular space] => ADP [cytosol] + H+ [cytosol] + Sodium [cytosol] + Phosphate [cytosol] | several | - | IHNGAE_01717 or IHNGAE_03198 | -
NO3abc | ATP [cytosol] + H2O [cytosol] + Nitrate [extracellular space] => ADP [cytosol] + H+ [cytosol] + Nitrate [cytosol] + Phosphate [cytosol] | several | - | IHNGAE_01661 or IHNGAE_03423 or (IHNGAE_01400 and IHNGAE_01410) | -
PHEabc | ATP [cytosol] + H2O [cytosol] + L-Phenylalanine [extracellular space] => ADP [cytosol] + H+ [cytosol] + L-Phenylalanine [cytosol] + Phosphate [cytosol] | several | - | IHNGAE_02173 or IHNGAE_03318 | -
L-serine transport via ABC system | ATP [cytosol] + H2O [cytosol] + L-Serine [extracellular space] => ADP [cytosol] + H+ [cytosol] + Phosphate [cytosol] + L-Serine [cytosol] | several | - | IHNGAE_02173 or IHNGAE_03318 | -
L-threonine transport via ABC system | ATP [cytosol] + H2O [cytosol] + L-Threonine [extracellular space] => ADP [cytosol] + H+ [cytosol] + Phosphate [cytosol] + L-Threonine [cytosol] | several | - | IHNGAE_02173 or IHNGAE_03318 or (IHNGAE_00086 and IHNGAE_00639 and IHNGAE_04185 and IHNGAE_04186 and IHNGAE_04188) | -
TRPabc | ATP [cytosol] + H2O [cytosol] + L-Tryptophan [extracellular space] => ADP [cytosol] + H+ [cytosol] + Phosphate [cytosol] + L-Tryptophan [cytosol] | several | - | IHNGAE_02173 or IHNGAE_03318 | -
TYRabc | ATP [cytosol] + H2O [cytosol] + L-Tyrosine [extracellular space] => ADP [cytosol] + H+ [cytosol] + Phosphate [cytosol] + L-Tyrosine [cytosol] | several | - | IHNGAE_02173 or IHNGAE_03318 | -